Glycolysis / Gluconeogenesis in Porphyromonas gingivalis ATCC 33277
Subsystem of 431947.7 (emmamglass/ProbioticsAndWomensHealth), a genome-scale metabolic model of Porphyromonas gingivalis ATCC 33277. It holds 18 reactions and 24 genes.
The model file names no subsystems; reactions are grouped by the subsystem or pathway that their identifiers have in BiGG, VMH, KEGG or MetaCyc, so a group may be only a fragment of its pathway.
Identifiers like pgn:PGN_0434 are KEGG genes, often of other species, which seem to stand in for this genome's matching genes.

- Oxaloacetate + ATP <-> Phosphoenolpyruvate + ADP + CO2 in the cytosol. ATP:oxaloacetate carboxy-lyase (transphosphorylating) (EC 4.1.1.49), encoded by pgn:PGN_0434.
- 2-Phospho-D-glycerate <-> H2O + Phosphoenolpyruvate in the cytosol. 14-3-2-protein (EC 4.2.1.11), encoded by pgn:PGN_1743.
- ALPHA-D-GLUCOSE + ATP <-> 6-O-phosphonato-alpha-D-glucopyranose + ADP + H+ in the cytosol. ATP:alpha-D-glucose 6-phosphotransferase (EC 2.7.1.1, 2.7.1.2), encoded by pgn:PGN_0380 or myl:C3E77_01360 or pgt:PGTDC60_0564.
- 6-O-phosphonato-alpha-D-glucopyranose <-> 6-O-phosphonato-beta-D-fructofuranose in the cytosol. RXN-6182 (EC 5.3.1.9), encoded by pgn:PGN_1155.
- H2O + 1,6-di-O-phosphonato-beta-D-fructofuranose <-> Phosphate + 6-O-phosphonato-beta-D-fructofuranose in the cytosol. D-fructose 1,6-diphosphatase (EC 3.1.3.11), encoded by pgn:PGN_0816.
- 3-Phosphoglycerate <-> 2-Phospho-D-glycerate in the cytosol. 2-Phospho-D-glycerate 2,3-phosphomutase (EC 5.4.2.1, 5.4.2.11, 5.4.2.12), encoded by pgi:PG_0130.
- CoA + Pyruvate + 2 Oxidizedferredoxin <-> CO2 + Acetyl-CoA + H+ + 2 Reducedferredoxin in the cytosol. pyruvate synthase (EC 1.2.7.-, 1.2.7.1), encoded by pgn:PGN_1530 or pgn:PGN_1529 or pgn:PGN_1753 or pbf:CFX0092_A0464 or pgt:PGTDC60_0081 or pgi:PG_0548.
- ATP + CoA + Acetate <-> ADP + Phosphate + Acetyl-CoA in the cytosol. Acetate--Coa Ligase (Adp-Forming) (EC 6.2.1.13), encoded by tsi:TSIB_0147.
- D-Glucose <-> beta-D-Glucose in the cytosol. Aldose 1-epimerase (EC 5.1.3.3), encoded by pgn:PGN_0483.
- beta-D-Glucose + ATP <-> beta-D-Glucose 6-phosphate + ADP + H+ in the cytosol. Glucokinase (EC 2.7.1.1, 2.7.1.2), encoded by pgn:PGN_0380 or myl:C3E77_01360 or pgt:PGTDC60_0564.
- D-glucose-6-phosphate <-> beta-D-Glucose 6-phosphate in the cytosol. Glucose-6-Phosphate Isomerase (EC 5.1.3.15, 5.3.1.9), encoded by pgn:PGN_1155.
- beta-D-Glucose 6-phosphate <-> D-fructose-6-phosphate in the cytosol. Glucose-6-Phosphate Isomerase (EC 5.3.1.9), encoded by pgn:PGN_1155.
- Glucose-1-phosphate <-> D-glucose-6-phosphate in the cytosol. Phosphoglucomutase (EC 5.4.2.2, 5.4.2.5), encoded by salx:SALLE_v1c03860 or pgn:PGN_1955.
- 1,6-di-O-phosphonato-beta-D-fructofuranose <-> Glycerone-phosphate + Glyceraldehyde3-phosphate in the cytosol. 1,6-Diphosphofructose aldolase (EC 4.1.2.13), encoded by pgn:PGN_1695.
- Glyceraldehyde3-phosphate <-> Glycerone-phosphate in the cytosol. Triosephosphate Isomerase (EC 5.3.1.1), encoded by peo:AS203_08950 or pgn:PGN_0665.
- NAD + Phosphate + Glyceraldehyde3-phosphate <-> 1,3-Bisphospho-D-glycerate + NADH + H+ in the cytosol. 3-phosphoglyceraldehyde dehydrogenase (EC 1.2.1.12, 1.2.1.59), encoded by pgi:PG_2124.
- ATP + 3-Phosphoglycerate <-> ADP + 1,3-Bisphospho-D-glycerate in the cytosol. 3-PGK (EC 2.7.2.3), encoded by pgn:PGN_0433.
- Dihydrolipoamide-E + NAD <-> Enzyme N6-(lipoyl)lysine + NADH + H+ in the cytosol. Enzyme N6-(Dihydrolipoyl)Lysine:Nad+ Oxidoreductase; Dihydrolipoyl Dehydrogenase (EC 1.8.1.4), encoded by pgn:PGN_0826.

Genes: pgn:PGN_0434, pgn:PGN_0380, myl:C3E77_01360, pgt:PGTDC60_0564, peo:AS203_08950, pgn:PGN_0665, pgi:PG_0130, pgn:PGN_1530, pgn:PGN_1529, pgn:PGN_1753, pbf:CFX0092_A0464, pgt:PGTDC60_0081, pgi:PG_0548, pgn:PGN_0483, salx:SALLE_v1c03860, pgn:PGN_1955, pgi:PG_2124, pgn:PGN_1695, pgn:PGN_0433, pgn:PGN_0826, pgn:PGN_0816, tsi:TSIB_0147, pgn:PGN_1743, pgn:PGN_1155